Lactobacillus panis DSM 6035 (Tjmoutinho/Lactobacillus): Peptidoglycan biosynthesis
Organism: Limosilactobacillus panis DSM 6035
7 reactions and 4 genes.
The model file names no subsystems; reactions are grouped by the subsystem or pathway that their identifiers have in BiGG, VMH, KEGG or MetaCyc, so a group may be only a fragment of its pathway.

reaction | equation | compartment | EC | gene rule | PMID
UDP-N-acetylmuramoyl-L-alanyl-D-glutamate:L-lysine gamma-ligase (ADP-forming) | ATP + L-Lysine + UDP-N-acetylmuramoyl-L-alanyl-D-glutamate <-> ADP + Phosphate + H+ + UDP-N-acetylmuramoyl-L-alanyl-D-glutamyl-L-lysine | cytosol | 6.3.2.7 | 1423782_._3_._peg_._1963 | -
Undecaprenyl-diphosphate phosphohydrolase | H2O + Bactoprenyl diphosphate -> Phosphate + 2 H+ + Undecaprenylphosphate | cytosol | 3.6.1.27 | - | -
UDPMurAc(oyl-L-Ala-D-gamma-Glu-L-Lys-D-Ala-D-Ala):undecaprenyl-phosphate phospho-N-acetylmuramoyl-pentapeptide-transferase | Undecaprenylphosphate + UDPMurAc(oyl-L-Ala-D-gamma-Glu-L-Lys-D-Ala-D-Ala) <-> UMP + MurAc(oyl-L-Ala-D-gamma-Glu-L-Lys-D-Ala-D-Ala)-diphospho- undecaprenol | cytosol | 2.7.8.13 | 1423782_._3_._peg_._1107 | -
UDP-N-acetylmuramoyl-L-alanyl-gamma-D-glutamyl-meso-2,6-diaminopimeloyl-D-alanyl-D-alanine:undecaprenyl-phosphate phospho-N-acetylmuramoyl-pentapeptide-transferase | Undecaprenylphosphate + UDP-N-acetylmuramoyl-L-alanyl-D-glutamyl-6-carboxy-L-lysyl-D-alanyl- D-alanine <-> UMP + Undecaprenyl-diphospho-N-acetylmuramoyl-L-alanyl-D-glutamyl-meso-2-6-diaminopimeloyl-D-alanyl-D-alanine | cytosol | 2.7.8.13 | 1423782_._3_._peg_._1107 | -
UDP-N-acetyl-D-glucosamine:undecaprenyl-diphospho-N-acetylmuramoyl-L-alanyl-gamma-D-glutamyl-meso-2,6-diaminopimeloyl-D-alanyl-D-alanine 4-beta-N-acetylglucosaminlytransferase | UDP-N-acetylglucosamine + Undecaprenyl-diphospho-N-acetylmuramoyl-L-alanyl-D-glutamyl-meso-2-6-diaminopimeloyl-D-alanyl-D-alanine <-> UDP + Undecaprenyl-diphospho-N-acetylmuramoyl--N-acetylglucosamine-L-ala-D-glu-meso-2-6-diaminopimeloyl-D-ala-D-ala | cytosol | 2.4.1.227 | 1423782_._3_._peg_._1109 | -
UDP-N-acetyl-D-glucosamine:N-acetyl-alpha-D-muramyl(oyl-L-Ala-gamma-D-Glu-L-Lys-D-Ala-D-Ala)-diphosphoundecaprenol 4-beta-N-acetylglucosaminlytransferase | UDP-N-acetylglucosamine + MurAc(oyl-L-Ala-D-gamma-Glu-L-Lys-D-Ala-D-Ala)-diphospho- undecaprenol <-> UDP + Undecaprenyl-diphospho-N-acetylmuramoyl-(N-acetylglucosamine)-L-alanyl-gamma-D-glutamyl-L-lysyl-D-alanyl-D-alanine | cytosol | 2.4.1.227 | 1423782_._3_._peg_._1109 | -
Undecaprenyl-diphospho-N-acetylmuramoyl-(N-acetylglucosamine)-L-alanyl-gamma-D-glutamyl-L-lysyl-D-alanyl-D-alanine:ammonia ligase (ADP-forming) | ATP + NH3 + Undecaprenyl-diphospho-N-acetylmuramoyl-(N-acetylglucosamine)-L-alanyl-gamma-D-glutamyl-L-lysyl-D-alanyl-D-alanine -> ADP + Phosphate + H+ + Undecaprenyl-diphospho-N-acetylmuramoyl-(N-acetylglucosamine)-L-alanyl-D-isoglutaminyl-L-lysyl-D-alanyl-D-alanine | cytosol | 6.3.5.- | 1423782_._3_._peg_._1970 | -